MetaCyc:3-dehydroquinate biosynthesis I in an organism or community that the file does not name
Subsystem of Model Exported from COBRA Toolbox (emilpaulitz/PCM), a genome-scale metabolic model of an organism or community that the file does not name. It holds 7 reactions and 4 genes.

1. Phosphoenolpyruvate:D-erythrose-4-phosphate C-(1-carboxyvinyl)transferase (phosphate hydrolysing, 2-carboxy-2-oxoethyl-forming) (R01826_EXP_1), EC 2.5.1.54
   H2O, water + Phosphoenolpyruvate + Erythrose 4-phosphate + 0.111225 prot_G00348 → Orthophosphate + 3-Deoxy-D-arabino-heptulosonate-7-phosphate  (chloroplast)
   Genes: ATZin9_1G30680

2. Phosphoenolpyruvate:D-erythrose-4-phosphate C-(1-carboxyvinyl)transferase (phosphate hydrolysing, 2-carboxy-2-oxoethyl-forming) (reversible) (R01826_REV_EXP_1), EC 2.5.1.54
   Orthophosphate + 3-Deoxy-D-arabino-heptulosonate-7-phosphate + 0.111225 prot_G00348 → H2O, water + Phosphoenolpyruvate + Erythrose 4-phosphate  (chloroplast)
   Genes: ATZin9_1G30680

3. Phosphoenolpyruvate:D-erythrose-4-phosphate C-(1-carboxyvinyl)transferase (phosphate hydrolysing, 2-carboxy-2-oxoethyl-forming) (R01826_EXP_2), EC 2.5.1.54
   H2O, water + Phosphoenolpyruvate + Erythrose 4-phosphate + 0.106965 prot_G01125 → Orthophosphate + 3-Deoxy-D-arabino-heptulosonate-7-phosphate  (chloroplast)
   Genes: ATZin9_4G40880

4. Phosphoenolpyruvate:D-erythrose-4-phosphate C-(1-carboxyvinyl)transferase (phosphate hydrolysing, 2-carboxy-2-oxoethyl-forming) (reversible) (R01826_REV_EXP_2), EC 2.5.1.54
   Orthophosphate + 3-Deoxy-D-arabino-heptulosonate-7-phosphate + 0.106965 prot_G01125 → H2O, water + Phosphoenolpyruvate + Erythrose 4-phosphate  (chloroplast)
   Genes: ATZin9_4G40880

5. Phosphoenolpyruvate:D-erythrose-4-phosphate C-(1-carboxyvinyl)transferase (phosphate hydrolysing, 2-carboxy-2-oxoethyl-forming) (R01826_EXP_3), EC 2.5.1.54
   H2O, water + Phosphoenolpyruvate + Erythrose 4-phosphate + 0.110253 prot_G01099 → Orthophosphate + 3-Deoxy-D-arabino-heptulosonate-7-phosphate  (chloroplast)
   Genes: ATZin9_4G47290

6. Phosphoenolpyruvate:D-erythrose-4-phosphate C-(1-carboxyvinyl)transferase (phosphate hydrolysing, 2-carboxy-2-oxoethyl-forming) (reversible) (R01826_REV_EXP_3), EC 2.5.1.54
   Orthophosphate + 3-Deoxy-D-arabino-heptulosonate-7-phosphate + 0.110253 prot_G01099 → H2O, water + Phosphoenolpyruvate + Erythrose 4-phosphate  (chloroplast)
   Genes: ATZin9_4G47290

7. 2-Dehydro-3-deoxy-D-arabino-heptonate 7-phosphate phosphate-lyase (cyclyzing) (R03083), EC 4.2.3.4
   3-Deoxy-D-arabino-heptulosonate-7-phosphate + 0.000445233 prot_G01482 → Orthophosphate + 3-Dehydroquinate  (chloroplast)
   Genes: ATZin9_5G64260

Genes: ATZin9_1G30680, ATZin9_4G40880, ATZin9_4G47290, ATZin9_5G64260